Phenylalanine metabolism in Propionibacterium freudenreichii
Subsystem of 1744.0 (lanl/friendlyNets), a genome-scale metabolic model of Propionibacterium freudenreichii. It holds 3 reactions and 6 genes.
The model file names no subsystems; reactions are grouped by the subsystem or pathway that their identifiers have in BiGG, VMH, KEGG or MetaCyc, so a group may be only a fragment of its pathway.

1. 2-phenylacetamide amidohydrolase (rxn01843_c0), EC 3.5.1.4
   2-Phenylacetamide + H2O + H+ <=> PACT + NH3  (cytosol)
   Genes: WP_171035496.1

2. acetaldehyde:NAD+ oxidoreductase (CoA-acetylating) (rxn00171_c0), EC 1.2.1.10
   Acetaldehyde + NAD + CoA <=> NADH + Acetyl-CoA + H+  (cytosol)
   Genes: WP_044636347.1 or WP_036939527.1

3. L-Phenylalanine:2-oxoglutarate aminotransferase (rxn00493_c0), EC 2.6.1.1, 2.6.1.5, 2.6.1.57
   2-Oxoglutarate + L-Phenylalanine <=> L-Glutamate + Phenylpyruvate  (cytosol)
   Genes: WP_060762289.1 or WP_013162165.1 or WP_060762289.1 or WP_060762289.1 or WP_112317727.1

Genes: WP_171035496.1, WP_044636347.1, WP_036939527.1, WP_060762289.1, WP_013162165.1, WP_112317727.1